Pathway: Vitamin B6 metabolism - Corynebacterium ulcerans 210932
KEGG pathway cun00750
Organism: Corynebacterium ulcerans 210932 (Prokaryotes > Bacteria > Actinomycetota > Corynebacterium)
Projected from a reference pathway through KEGG orthologs, so not all of it need apply to this organism.
Class: Metabolism > Metabolism of cofactors and vitamins

Reactions:
  2-Oxo-3-hydroxy-4-phosphobutanoate <=> O-Phospho-4-hydroxy-L-threonine. O-Phospho-4-hydroxy-L-threonine + 2-Oxoglutarate <=> 2-Oxo-3-hydroxy-4-phosphobutanoate + L-Glutamate (R05085, EC 2.6.1.52). Catalysed by phosphoserine aminotransferase: serC (Cul210932_0681).
  D-Ribose 5-phosphate + D-Glyceraldehyde 3-phosphate + L-Glutamine => Pyridoxal phosphate. D-Ribose 5-phosphate + D-Glyceraldehyde 3-phosphate + L-Glutamine <=> Pyridoxal phosphate + L-Glutamate + 3 H2O + Orthophosphate (R10089, EC 4.3.3.6). Catalysed by pyridoxal 5'-phosphate synthase pdxS subunit: pdxS (Cul210932_0189); pyridoxal 5'-phosphate synthase pdxT subunit: pdxT (Cul210932_0190).
  O-Phospho-4-hydroxy-L-threonine => 4-Hydroxy-L-threonine. O-Phospho-4-hydroxy-L-threonine + H2O <=> 4-Hydroxy-L-threonine + Orthophosphate (R05086, EC 4.2.3.1). Catalysed by threonine synthase: thrC (Cul210932_1648).
  Pyridoxal => Pyridoxal phosphate. ATP + Pyridoxal <=> ADP + Pyridoxal phosphate (R00174, EC 2.7.1.35). Catalysed by pyridoxine kinase: pdxY (Cul210932_1700).
  Pyridoxine => Pyridoxine phosphate. ATP + Pyridoxine <=> ADP + Pyridoxine phosphate (R01909, EC 2.7.1.35). Catalysed by pyridoxine kinase: pdxY.
  Pyridoxamine => Pyridoxamine phosphate. ATP + Pyridoxamine <=> ADP + Pyridoxamine phosphate (R02493, EC 2.7.1.35). Catalysed by pyridoxine kinase: pdxY.

Modules complete in this genome:
  Pyridoxal phosphate biosynthesis, R5P + glyceraldehyde-3P + glutamine => pyridoxal-P (M00916)
